cglutamicum_growth_product_cost (HamedRst/GEM-engine): G cgb00627
Organism: Corynebacterium glutamicum ATCC 13032
7 reactions and 1 gene.

- Dodecanoly-phosphate (n-C12:0) + H2O → Phosphate + Dodecanoate (n-C12:0) + 2 H+ in the cytosol. Acylphosphatase (C12:0), encoded by lcl_NC_006958_1_prot_WP_003856367_1_1960.
- H2O + Tetradecanoyl-phosphate (n-C14:0) → 2 H+ + Tetradecanoate (n-C14:0) + Phosphate in the cytosol. Acylphosphatase (C14:0), encoded by lcl_NC_006958_1_prot_WP_003856367_1_1960.
- H2O + Tetradecanoyl-phosphate (n-C14:1) → 2 H+ + Tetradecenoate (n-C14:1) + Phosphate in the cytosol. Acylphosphatase (C14:1), encoded by lcl_NC_006958_1_prot_WP_003856367_1_1960.
- H2O + Hexadecanoyl-phosphate (n-C16:0) → Hexadecanoate (n-C16:0) + 2 H+ + Phosphate in the cytosol. Acylphosphatase (C16:0), encoded by lcl_NC_006958_1_prot_WP_003856367_1_1960.
- Hexadecanoyl-phosphate (n-C16:1) + H2O → Hexadecenoate (n-C16:1) + 2 H+ + Phosphate in the cytosol. Acylphosphatase (C16:1), encoded by lcl_NC_006958_1_prot_WP_003856367_1_1960.
- H2O + Octadecanoyl-phosphate (n-C18:0) → Octadecanoate (n-C18:0) + 2 H+ + Phosphate in the cytosol. Acylphosphatase (C18:0), encoded by lcl_NC_006958_1_prot_WP_003856367_1_1960.
- Octadecanoyl-phosphate (n-C18:1) + H2O → Octadecenoate (n-C18:1) + 2 H+ + Phosphate in the cytosol. Acylphosphatase (C18:1), encoded by lcl_NC_006958_1_prot_WP_003856367_1_1960.